Pathway: Pentose and glucuronate interconversions - Prochlorococcus marinus NATL1A
KEGG pathway pme00040
Organism: Prochlorococcus marinus NATL1A (Prokaryotes > Bacteria > Cyanobacteriota > Prochlorococcus)
Derived from the reference map by orthology, which does not show that the pathway is active here.
Class: Metabolism > Carbohydrate metabolism

[Reactions]
UDP-glucose <=> UDP-glucuronate. UDP-glucose + H2O + 2 NAD+ <=> UDP-glucuronate + 2 NADH + 2 H+ (R00286, EC 1.1.1.22). Catalysed by UDPglucose 6-dehydrogenase: ugd (NATL1_06831).
D-Ribulose 5-phosphate <=> D-Xylulose 5-phosphate (R01529, EC 5.1.3.1). Catalysed by ribulose-phosphate 3-epimerase: rpe (NATL1_08041).
D-Ribulose <=> D-Ribulose 5-phosphate. ATP + D-Ribulose <=> ADP + D-Ribulose 5-phosphate (R01526, EC 2.7.1.47). Catalysed by D-ribulokinase: xylB (NATL1_03991).
